UBIQUINONE SYNTHESIS in an organism or community that the file does not name
Subsystem of model_iCHO2291 (LewisLabUCSD/iCHO3K), a genome-scale metabolic model of an organism or community that the file does not name. It holds 16 reactions and 8 genes.

- 7 Isopentenyl diphosphate + Farnesyl diphosphate => 7 Diphosphate(3-) + all trans Decaprenyl diphosphate in the cytosol. decaprenyl-diphosphate synthase (EC 2.5.1.91), encoded by (100772754) and (100768592).
- O2 + 2 trans-4-coumarate => 2 trans-caffeate in the cytosol. 4-Coumarate:oxygen oxidoreductase (EC 1.14.18.1), encoded by 100752294.
- H+ + NADH(2-) + 3-(4-hydroxyphenyl)pyruvate => NAD(1-) + 3-(4-hydroxyphenyl)lactate in the mitochondrion. 3-(4-hydroxyphenyl-)lactate formation (EC 1.1.1.222), no gene assigned.
- 3-(4-hydroxyphenyl)lactate => H2O + trans-4-coumarate in the mitochondrion. 4-hydroxycinnamate formation (EC 4.2.1.-), no gene assigned.
- CoA + ATP(4-) + trans-4-coumarate => 4-coumaroyl-CoA(4-) + Diphosphate(3-) + AMP(2-) in the mitochondrion. p-coumaroyl-CoA formation (EC 6.2.1.12), no gene assigned.
- H2O + NAD(1-) + CoA + 4-coumaroyl-CoA(4-) => H+ + NADH(2-) + Acetyl-CoA + 4-hydroxybenzoyl-CoA in the mitochondrion. 4-hydroxybenzoyl-CoA formation, no gene assigned.
- H2O + 4-hydroxybenzoyl-CoA => H+ + CoA + 4-hydroxybenzoate in the mitochondrion. 4-hydroxybenzoate formation (EC 3.1.2.23), no gene assigned.
- 4-hydroxybenzoate + all trans Decaprenyl diphosphate => 3-Decaprenyl-4-hydroxybenzoate + Diphosphate(3-) in the mitochondrion. Hydroxybenzoate Decaprenyltransferase (EC 2.5.1.39), encoded by 100755903.
- H+ + O2 + NADH(2-) + 3-Decaprenyl-4-hydroxybenzoate => H2O + NAD(1-) + 3-decaprenyl-4,5-dihydroxybenzoate in the mitochondrion. Hydroxylation of 3-Decaprenyl-4-hydroxybenzoate (NADH) (EC 1.14.13.-), encoded by 100751162.
- 3-decaprenyl-4,5-dihydroxybenzoate + S-Adenosyl-L-methionine => H+ + S-Adenosyl-L-homocysteine + 3-decaprenyl-4-hydroxy-5-methoxybenzoate in the mitochondrion. dihydroxydecaprenylbenzoate methyltransferase (EC 2.1.1.114), encoded by 100763494.
- H+ + 3-decaprenyl-4-hydroxy-5-methoxybenzoate => CO2 + 2-Decaprenyl-6-methoxyphenol in the mitochondrion. 3-Decaprenyl-4-hydroxy-5-methoxybenzoate decarboxylation (EC 4.1.1), no gene assigned.
- O2 + 2-Decaprenyl-6-methoxyphenol => H2O + 2-decaprenyl-6-methoxy-1,4-benzoquinone in the mitochondrion. Ubiquinone biosynthesis monooxgenase COQ6 (EC 1.14.13.-), encoded by 100751162.
- S-Adenosyl-L-methionine + 2-decaprenyl-6-methoxy-1,4-benzoquinone => H+ + S-Adenosyl-L-homocysteine + 2-decaprenyl-6-methoxy-3-methyl-1,4-benzoquinone in the mitochondrion. Ubiquinone biosynthesis methyltransferase COQ5 (EC 2.1.1.201), encoded by 100750776.
- H+ + NADPH(-4) + O2 + 2-decaprenyl-6-methoxy-3-methyl-1,4-benzoquinone => H2O + NADP(-3) + 2-decaprenyl-5-hydroxy-6-methoxy-3-methyl-1,4-benzoquinone in the mitochondrion. Ubiquinone biosynthesis COQ7 (EC 1.14.13.-), encoded by 100762279.
- S-Adenosyl-L-methionine + 2-decaprenyl-5-hydroxy-6-methoxy-3-methyl-1,4-benzoquinone => H+ + S-Adenosyl-L-homocysteine + ubiquinone-10 in the mitochondrion. methyltransferase COQ3 (EC 2.1.1.114), encoded by 100763494.
- H+ + NADPH(-4) + O2 + 3-Decaprenyl-4-hydroxybenzoate => H2O + NADP(-3) + 3-decaprenyl-4,5-dihydroxybenzoate in the mitochondrion. Hydroxylation of 3-Decaprenyl-4-hydroxybenzoate (NADPH) (EC 1.14.13.-), encoded by 100751162.

Genes: 100751162, 100763494, 100750776, 100762279, 100772754, 100768592, 100755903, 100752294